A KEGG organism pathway
Organism: Legionella adelaidensis (Prokaryotes > Bacteria > other Gammaproteobacteria > Legionella)
Derived from the reference map by orthology, which does not show that the pathway is active here.

[Reaction sequence 1]
Step 1: Acetyl-[acyl-carrier protein] + Malonyl-[acyl-carrier protein] => Acetoacetyl-[acp]. Acetyl-[acyl-carrier protein] + Malonyl-[acyl-carrier protein] <=> Acetoacetyl-[acp] + CO2 + Acyl-carrier protein (R04355, EC 2.3.1.179). Catalysed by 3-oxoacyl-[acyl-carrier-protein] synthase II: fabB_1 (NCTC12735_01308), fabB_2 (NCTC12735_01770).
Step 2: Acetoacetyl-[acp] => (3R)-3-Hydroxybutanoyl-[acyl-carrier protein]. (3R)-3-Hydroxybutanoyl-[acyl-carrier protein] + NADP+ <=> Acetoacetyl-[acp] + NADPH + H+ (R04533, EC 1.1.1.100). Catalysed by 3-oxoacyl-[acyl-carrier protein] reductase: fabG_2 (NCTC12735_01310).
Step 3: (3R)-3-Hydroxybutanoyl-[acyl-carrier protein] => But-2-enoyl-[acyl-carrier protein]. (3R)-3-Hydroxybutanoyl-[acyl-carrier protein] <=> But-2-enoyl-[acyl-carrier protein] + H2O (R04428, EC 4.2.1.59). Catalysed by 3-hydroxyacyl-[acyl-carrier-protein] dehydratase: fabZ (NCTC12735_01423).
Step 4: But-2-enoyl-[acyl-carrier protein] => Butyryl-[acp]. Butyryl-[acp] + NAD+ <=> But-2-enoyl-[acyl-carrier protein] + NADH + H+ (R04429, EC 1.3.1.9). Catalysed by enoyl-[acyl-carrier protein] reductase I: fabI_1 (NCTC12735_00345), fabI_2 (NCTC12735_00484). Alternatively: Butyryl-[acp] + NADP+ <=> But-2-enoyl-[acyl-carrier protein] + NADPH + H+ (R04430, EC 1.3.1.10). Catalysed by enoyl-[acyl-carrier protein] reductase I: fabI_1, fabI_2.
Step 5: Butyryl-[acp] + Malonyl-[acyl-carrier protein] => 3-Oxohexanoyl-[acp]. Butyryl-[acp] + Malonyl-[acyl-carrier protein] <=> 3-Oxohexanoyl-[acp] + CO2 + Acyl-carrier protein (R04952, EC 2.3.1.179). Catalysed by 3-oxoacyl-[acyl-carrier-protein] synthase II: fabB_1, fabB_2.
Step 6: 3-Oxohexanoyl-[acp] => (3R)-3-Hydroxyhexanoyl-[acyl-carrier protein]. (3R)-3-Hydroxyhexanoyl-[acyl-carrier protein] + NADP+ <=> 3-Oxohexanoyl-[acp] + NADPH + H+ (R04953, EC 1.1.1.100). Catalysed by 3-oxoacyl-[acyl-carrier protein] reductase: fabG_2.
Step 7: (3R)-3-Hydroxyhexanoyl-[acyl-carrier protein] => trans-Hex-2-enoyl-[acp]. (3R)-3-Hydroxyhexanoyl-[acyl-carrier protein] <=> trans-Hex-2-enoyl-[acp] + H2O (R04954, EC 4.2.1.59). Catalysed by 3-hydroxyacyl-[acyl-carrier-protein] dehydratase: fabZ.
Step 8: trans-Hex-2-enoyl-[acp] => Hexanoyl-[acp]. Hexanoyl-[acp] + NAD+ <=> trans-Hex-2-enoyl-[acp] + NADH + H+ (R04955, EC 1.3.1.9). Catalysed by enoyl-[acyl-carrier protein] reductase I: fabI_1, fabI_2. Alternatively: Hexanoyl-[acp] + NADP+ <=> trans-Hex-2-enoyl-[acp] + NADPH + H+ (R04956, EC 1.3.1.10). Catalysed by enoyl-[acyl-carrier protein] reductase I: fabI_1, fabI_2.
Step 9: Hexanoyl-[acp] + Malonyl-[acyl-carrier protein] => 3-Oxooctanoyl-[acp]. Hexanoyl-[acp] + Malonyl-[acyl-carrier protein] <=> 3-Oxooctanoyl-[acp] + CO2 + Acyl-carrier protein (R04957, EC 2.3.1.179). Catalysed by 3-oxoacyl-[acyl-carrier-protein] synthase II: fabB_1, fabB_2.
Step 10: 3-Oxooctanoyl-[acp] => (3R)-3-Hydroxyoctanoyl-[acyl-carrier protein]. (3R)-3-Hydroxyoctanoyl-[acyl-carrier protein] + NADP+ <=> 3-Oxooctanoyl-[acp] + NADPH + H+ (R04536, EC 1.1.1.100). Catalysed by 3-oxoacyl-[acyl-carrier protein] reductase: fabG_2.
Step 11: (3R)-3-Hydroxyoctanoyl-[acyl-carrier protein] => trans-Oct-2-enoyl-[acp]. (3R)-3-Hydroxyoctanoyl-[acyl-carrier protein] <=> trans-Oct-2-enoyl-[acp] + H2O (R04537, EC 4.2.1.59). Catalysed by 3-hydroxyacyl-[acyl-carrier-protein] dehydratase: fabZ.
Step 12: trans-Oct-2-enoyl-[acp] => Octanoyl-[acp]. Octanoyl-[acp] + NAD+ <=> trans-Oct-2-enoyl-[acp] + NADH + H+ (R04958, EC 1.3.1.9). Catalysed by enoyl-[acyl-carrier protein] reductase I: fabI_1, fabI_2. Alternatively: Octanoyl-[acp] + NADP+ <=> trans-Oct-2-enoyl-[acp] + NADPH + H+ (R04959, EC 1.3.1.10). Catalysed by enoyl-[acyl-carrier protein] reductase I: fabI_1, fabI_2.
Step 13: Octanoyl-[acp] + Malonyl-[acyl-carrier protein] => 3-Oxodecanoyl-[acp]. Octanoyl-[acp] + Malonyl-[acyl-carrier protein] <=> 3-Oxodecanoyl-[acp] + CO2 + Acyl-carrier protein (R04960, EC 2.3.1.179). Catalysed by 3-oxoacyl-[acyl-carrier-protein] synthase II: fabB_1, fabB_2.
Step 14: 3-Oxodecanoyl-[acp] => (3R)-3-Hydroxydecanoyl-[acyl-carrier protein]. (3R)-3-Hydroxydecanoyl-[acyl-carrier protein] + NADP+ <=> 3-Oxodecanoyl-[acp] + NADPH (R04534, EC 1.1.1.100). Catalysed by 3-oxoacyl-[acyl-carrier protein] reductase: fabG_2.
Step 15: (3R)-3-Hydroxydecanoyl-[acyl-carrier protein] => trans-Dec-2-enoyl-[acp]. (3R)-3-Hydroxydecanoyl-[acyl-carrier protein] <=> trans-Dec-2-enoyl-[acp] + H2O (R04535, EC 4.2.1.59). Catalysed by 3-hydroxyacyl-[acyl-carrier-protein] dehydratase: fabZ.
Step 16: trans-Dec-2-enoyl-[acp] => Decanoyl-[acp]. Decanoyl-[acp] + NAD+ <=> trans-Dec-2-enoyl-[acp] + NADH + H+ (R04961, EC 1.3.1.9). Catalysed by enoyl-[acyl-carrier protein] reductase I: fabI_1, fabI_2. Alternatively: Decanoyl-[acp] + NADP+ <=> trans-Dec-2-enoyl-[acp] + NADPH + H+ (R04962, EC 1.3.1.10). Catalysed by enoyl-[acyl-carrier protein] reductase I: fabI_1, fabI_2.
Step 17: Decanoyl-[acp] + Malonyl-[acyl-carrier protein] => 3-Oxododecanoyl-[acp]. Decanoyl-[acp] + Malonyl-[acyl-carrier protein] <=> 3-Oxododecanoyl-[acp] + CO2 + Acyl-carrier protein (R04963, EC 2.3.1.179). Catalysed by 3-oxoacyl-[acyl-carrier-protein] synthase II: fabB_1, fabB_2.
Step 18: 3-Oxododecanoyl-[acp] => (3R)-3-Hydroxydodecanoyl-[acyl-carrier protein]. (3R)-3-Hydroxydodecanoyl-[acyl-carrier protein] + NADP+ <=> 3-Oxododecanoyl-[acp] + NADPH + H+ (R04964, EC 1.1.1.100). Catalysed by 3-oxoacyl-[acyl-carrier protein] reductase: fabG_2.
Step 19: (3R)-3-Hydroxydodecanoyl-[acyl-carrier protein] => trans-Dodec-2-enoyl-[acp]. (3R)-3-Hydroxydodecanoyl-[acyl-carrier protein] <=> trans-Dodec-2-enoyl-[acp] + H2O (R04965, EC 4.2.1.59). Catalysed by 3-hydroxyacyl-[acyl-carrier-protein] dehydratase: fabZ.
Step 20: trans-Dodec-2-enoyl-[acp] => Dodecanoyl-[acyl-carrier protein]. Dodecanoyl-[acyl-carrier protein] + NAD+ <=> trans-Dodec-2-enoyl-[acp] + NADH + H+ (R04724, EC 1.3.1.9). Catalysed by enoyl-[acyl-carrier protein] reductase I: fabI_1, fabI_2. Alternatively: Dodecanoyl-[acyl-carrier protein] + NADP+ <=> trans-Dodec-2-enoyl-[acp] + NADPH + H+ (R04725, EC 1.3.1.10). Catalysed by enoyl-[acyl-carrier protein] reductase I: fabI_1, fabI_2.
Step 21: Dodecanoyl-[acyl-carrier protein] + Malonyl-[acyl-carrier protein] => 3-Oxotetradecanoyl-[acp]. Dodecanoyl-[acyl-carrier protein] + Malonyl-[acyl-carrier protein] <=> 3-Oxotetradecanoyl-[acp] + CO2 + Acyl-carrier protein (R04726, EC 2.3.1.179). Catalysed by 3-oxoacyl-[acyl-carrier-protein] synthase II: fabB_1, fabB_2.
Step 22: 3-Oxotetradecanoyl-[acp] => (3R)-3-Hydroxytetradecanoyl-[acyl-carrier protein]. (3R)-3-Hydroxytetradecanoyl-[acyl-carrier protein] + NADP+ <=> 3-Oxotetradecanoyl-[acp] + NADPH + H+ (R04566, EC 1.1.1.100). Catalysed by 3-oxoacyl-[acyl-carrier protein] reductase: fabG_2.
Step 23: (3R)-3-Hydroxytetradecanoyl-[acyl-carrier protein] => trans-Tetradec-2-enoyl-[acp]. (3R)-3-Hydroxytetradecanoyl-[acyl-carrier protein] <=> trans-Tetradec-2-enoyl-[acp] + H2O (R04568, EC 4.2.1.59). Catalysed by 3-hydroxyacyl-[acyl-carrier-protein] dehydratase: fabZ.
Step 24: trans-Tetradec-2-enoyl-[acp] => Tetradecanoyl-[acp]. Tetradecanoyl-[acp] + NAD+ <=> trans-Tetradec-2-enoyl-[acp] + NADH + H+ (R04966, EC 1.3.1.9). Catalysed by enoyl-[acyl-carrier protein] reductase I: fabI_1, fabI_2. Alternatively: Tetradecanoyl-[acp] + NADP+ <=> trans-Tetradec-2-enoyl-[acp] + NADPH + H+ (R04967, EC 1.3.1.10). Catalysed by enoyl-[acyl-carrier protein] reductase I: fabI_1, fabI_2.
Step 25: Tetradecanoyl-[acp] + Malonyl-[acyl-carrier protein] => 3-Oxohexadecanoyl-[acp]. Tetradecanoyl-[acp] + Malonyl-[acyl-carrier protein] <=> 3-Oxohexadecanoyl-[acp] + CO2 + Acyl-carrier protein (R04968, EC 2.3.1.179). Catalysed by 3-oxoacyl-[acyl-carrier-protein] synthase II: fabB_1, fabB_2.
Step 26: 3-Oxohexadecanoyl-[acp] => (3R)-3-Hydroxypalmitoyl-[acyl-carrier protein]. (3R)-3-Hydroxypalmitoyl-[acyl-carrier protein] + NADP+ <=> 3-Oxohexadecanoyl-[acp] + NADPH + H+ (R04543, EC 1.1.1.100). Catalysed by 3-oxoacyl-[acyl-carrier protein] reductase: fabG_2.
Step 27: (3R)-3-Hydroxypalmitoyl-[acyl-carrier protein] => trans-Hexadec-2-enoyl-[acp]. (3R)-3-Hydroxypalmitoyl-[acyl-carrier protein] <=> trans-Hexadec-2-enoyl-[acp] + H2O (R04544, EC 4.2.1.59). Catalysed by 3-hydroxyacyl-[acyl-carrier-protein] dehydratase: fabZ.
Step 28: trans-Hexadec-2-enoyl-[acp] => Hexadecanoyl-[acp]. Hexadecanoyl-[acp] + NAD+ <=> trans-Hexadec-2-enoyl-[acp] + NADH + H+ (R04969, EC 1.3.1.9). Catalysed by enoyl-[acyl-carrier protein] reductase I: fabI_1, fabI_2. Alternatively: Hexadecanoyl-[acp] + NADP+ <=> trans-Hexadec-2-enoyl-[acp] + NADPH + H+ (R04970, EC 1.3.1.10). Catalysed by enoyl-[acyl-carrier protein] reductase I: fabI_1, fabI_2.

[Reaction sequence 2]
Step 1: Palmitoyl-CoA => trans-Hexadec-2-enoyl-CoA. Palmitoyl-CoA + FAD <=> trans-Hexadec-2-enoyl-CoA + FADH2 (R01279, EC 1.3.99.-). Catalysed by acyl-CoA dehydrogenase: caiA (NCTC12735_00169), yafH (NCTC12735_01960).
Step 2: trans-Hexadec-2-enoyl-CoA <=> (S)-3-Hydroxyhexadecanoyl-CoA. (S)-3-Hydroxyhexadecanoyl-CoA <=> trans-Hexadec-2-enoyl-CoA + H2O (R04738, EC 4.2.1.17). Catalysed by 3-hydroxyacyl-CoA dehydrogenase / enoyl-CoA hydratase / 3-hydroxybutyryl-CoA epimerase: yfcX (NCTC12735_01027).
Step 3: (S)-3-Hydroxyhexadecanoyl-CoA <=> 3-Oxopalmitoyl-CoA. (S)-3-Hydroxyhexadecanoyl-CoA + NAD+ <=> 3-Oxopalmitoyl-CoA + NADH + H+ (R04737, EC 1.1.1.35). Catalysed by 3-hydroxyacyl-CoA dehydrogenase / enoyl-CoA hydratase / 3-hydroxybutyryl-CoA epimerase: yfcX; 3-hydroxyacyl-CoA dehydrogenase: NCTC12735_00913.
Step 4: 3-Oxopalmitoyl-CoA <=> Tetradecanoyl-CoA + Acetyl-CoA. Tetradecanoyl-CoA + Acetyl-CoA <=> CoA + 3-Oxopalmitoyl-CoA (R03991, EC 2.3.1.16). Catalysed by acetyl-CoA acyltransferase: pcaF (NCTC12735_00912).
Step 5: Tetradecanoyl-CoA => trans-Tetradec-2-enoyl-CoA. Tetradecanoyl-CoA + FAD <=> trans-Tetradec-2-enoyl-CoA + FADH2 (R03990, EC 1.3.99.-). Catalysed by acyl-CoA dehydrogenase: caiA, yafH.
Step 6: trans-Tetradec-2-enoyl-CoA <=> (S)-3-Hydroxytetradecanoyl-CoA. (S)-3-Hydroxytetradecanoyl-CoA <=> trans-Tetradec-2-enoyl-CoA + H2O (R04740, EC 4.2.1.17). Catalysed by 3-hydroxyacyl-CoA dehydrogenase / enoyl-CoA hydratase / 3-hydroxybutyryl-CoA epimerase: yfcX.
Step 7: (S)-3-Hydroxytetradecanoyl-CoA <=> 3-Oxotetradecanoyl-CoA. (S)-3-Hydroxytetradecanoyl-CoA + NAD+ <=> 3-Oxotetradecanoyl-CoA + NADH (R04739, EC 1.1.1.35). Catalysed by 3-hydroxyacyl-CoA dehydrogenase / enoyl-CoA hydratase / 3-hydroxybutyryl-CoA epimerase: yfcX; 3-hydroxyacyl-CoA dehydrogenase: NCTC12735_00913.
Step 8: 3-Oxotetradecanoyl-CoA <=> Lauroyl-CoA + Acetyl-CoA. Lauroyl-CoA + Acetyl-CoA <=> CoA + 3-Oxotetradecanoyl-CoA (R03858, EC 2.3.1.16). Catalysed by acetyl-CoA acyltransferase: pcaF.
Step 9: Lauroyl-CoA => 2-trans-Dodecenoyl-CoA. Lauroyl-CoA + FAD <=> 2-trans-Dodecenoyl-CoA + FADH2 (R03857, EC 1.3.99.-). Catalysed by acyl-CoA dehydrogenase: caiA, yafH.
Step 10: 2-trans-Dodecenoyl-CoA <=> (S)-3-Hydroxydodecanoyl-CoA. (S)-3-Hydroxydodecanoyl-CoA <=> 2-trans-Dodecenoyl-CoA + H2O (R04170, EC 4.2.1.17). Catalysed by 3-hydroxyacyl-CoA dehydrogenase / enoyl-CoA hydratase / 3-hydroxybutyryl-CoA epimerase: yfcX.
Step 11: (S)-3-Hydroxydodecanoyl-CoA <=> 3-Oxododecanoyl-CoA. (S)-3-Hydroxydodecanoyl-CoA + NAD+ <=> 3-Oxododecanoyl-CoA + NADH + H+ (R04741, EC 1.1.1.35). Catalysed by 3-hydroxyacyl-CoA dehydrogenase / enoyl-CoA hydratase / 3-hydroxybutyryl-CoA epimerase: yfcX; 3-hydroxyacyl-CoA dehydrogenase: NCTC12735_00913.
Step 12: 3-Oxododecanoyl-CoA <=> Decanoyl-CoA + Acetyl-CoA. Decanoyl-CoA + Acetyl-CoA <=> CoA + 3-Oxododecanoyl-CoA (R04742, EC 2.3.1.16). Catalysed by acetyl-CoA acyltransferase: pcaF.
Step 13: Decanoyl-CoA => trans-Dec-2-enoyl-CoA. Decanoyl-CoA + FAD <=> trans-Dec-2-enoyl-CoA + FADH2 (R04754, EC 1.3.99.-). Catalysed by acyl-CoA dehydrogenase: caiA, yafH.
Step 14: trans-Dec-2-enoyl-CoA <=> (S)-Hydroxydecanoyl-CoA. (S)-Hydroxydecanoyl-CoA <=> trans-Dec-2-enoyl-CoA + H2O (R04744, EC 4.2.1.17). Catalysed by 3-hydroxyacyl-CoA dehydrogenase / enoyl-CoA hydratase / 3-hydroxybutyryl-CoA epimerase: yfcX.
Step 15: (S)-Hydroxydecanoyl-CoA <=> 3-Oxodecanoyl-CoA. (S)-Hydroxydecanoyl-CoA + NAD+ <=> 3-Oxodecanoyl-CoA + NADH + H+ (R04743, EC 1.1.1.35). Catalysed by 3-hydroxyacyl-CoA dehydrogenase: NCTC12735_00913.
Step 16: 3-Oxodecanoyl-CoA <=> Octanoyl-CoA + Acetyl-CoA. Octanoyl-CoA + Acetyl-CoA <=> CoA + 3-Oxodecanoyl-CoA (R03778, EC 2.3.1.16). Catalysed by acetyl-CoA acyltransferase: pcaF.
Step 17: Octanoyl-CoA => trans-Oct-2-enoyl-CoA. Octanoyl-CoA + FAD <=> trans-Oct-2-enoyl-CoA + FADH2 (R03777, EC 1.3.99.-). Catalysed by acyl-CoA dehydrogenase: caiA, yafH.
Step 18: trans-Oct-2-enoyl-CoA <=> (S)-3-Hydroxyoctanoyl-CoA. (S)-3-Hydroxyoctanoyl-CoA <=> trans-Oct-2-enoyl-CoA + H2O (R04746, EC 4.2.1.17). Catalysed by 3-hydroxyacyl-CoA dehydrogenase / enoyl-CoA hydratase / 3-hydroxybutyryl-CoA epimerase: yfcX.
Step 19: (S)-3-Hydroxyoctanoyl-CoA <=> 3-Oxooctanoyl-CoA. (S)-3-Hydroxyoctanoyl-CoA + NAD+ <=> 3-Oxooctanoyl-CoA + NADH + H+ (R04745, EC 1.1.1.35). Catalysed by 3-hydroxyacyl-CoA dehydrogenase / enoyl-CoA hydratase / 3-hydroxybutyryl-CoA epimerase: yfcX; 3-hydroxyacyl-CoA dehydrogenase: NCTC12735_00913.
Step 20: 3-Oxooctanoyl-CoA <=> Hexanoyl-CoA + Acetyl-CoA. Hexanoyl-CoA + Acetyl-CoA <=> CoA + 3-Oxooctanoyl-CoA (R04747, EC 2.3.1.16). Catalysed by acetyl-CoA acyltransferase: pcaF.
Step 21: Hexanoyl-CoA => trans-Hex-2-enoyl-CoA. Hexanoyl-CoA + FAD <=> trans-Hex-2-enoyl-CoA + FADH2 (R04751, EC 1.3.99.-). Catalysed by acyl-CoA dehydrogenase: caiA, yafH.
Step 22: trans-Hex-2-enoyl-CoA <=> (S)-Hydroxyhexanoyl-CoA. (S)-Hydroxyhexanoyl-CoA <=> trans-Hex-2-enoyl-CoA + H2O (R04749, EC 4.2.1.17). Catalysed by 3-hydroxyacyl-CoA dehydrogenase / enoyl-CoA hydratase / 3-hydroxybutyryl-CoA epimerase: yfcX.
Step 23: (S)-Hydroxyhexanoyl-CoA <=> 3-Oxohexanoyl-CoA. (S)-Hydroxyhexanoyl-CoA + NAD+ <=> 3-Oxohexanoyl-CoA + NADH + H+ (R04748, EC 1.1.1.35). Catalysed by 3-hydroxyacyl-CoA dehydrogenase / enoyl-CoA hydratase / 3-hydroxybutyryl-CoA epimerase: yfcX; 3-hydroxyacyl-CoA dehydrogenase: NCTC12735_00913.
Step 24: 3-Oxohexanoyl-CoA <=> Butanoyl-CoA + Acetyl-CoA. Acetyl-CoA + Butanoyl-CoA <=> CoA + 3-Oxohexanoyl-CoA (R01177, EC 2.3.1.16, 2.3.1.9). Catalysed by acetyl-CoA C-acetyltransferase: NCTC12735_01028, paaJ (NCTC12735_01381); acetyl-CoA acyltransferase: pcaF.
Step 25: Butanoyl-CoA <=> Crotonoyl-CoA. Butanoyl-CoA + FAD <=> FADH2 + Crotonoyl-CoA (R01175, EC 1.3.99.-). Catalysed by acyl-CoA dehydrogenase: caiA, yafH.
Step 26: Crotonoyl-CoA <=> (S)-3-Hydroxybutanoyl-CoA. (S)-3-Hydroxybutanoyl-CoA <=> Crotonoyl-CoA + H2O (R03026, EC 4.2.1.17). Catalysed by 3-hydroxyacyl-CoA dehydrogenase / enoyl-CoA hydratase / 3-hydroxybutyryl-CoA epimerase: yfcX.
Step 27: (S)-3-Hydroxybutanoyl-CoA <=> Acetoacetyl-CoA. (S)-3-Hydroxybutanoyl-CoA + NAD+ <=> Acetoacetyl-CoA + NADH + H+ (R01975, EC 1.1.1.35). Catalysed by 3-hydroxyacyl-CoA dehydrogenase / enoyl-CoA hydratase / 3-hydroxybutyryl-CoA epimerase: yfcX; 3-hydroxyacyl-CoA dehydrogenase: NCTC12735_00913.
Step 28: Acetoacetyl-CoA <=> Acetyl-CoA. 2 Acetyl-CoA <=> CoA + Acetoacetyl-CoA (R00238, EC 2.3.1.16, 2.3.1.9). Catalysed by acetyl-CoA C-acetyltransferase: NCTC12735_01028, paaJ; acetyl-CoA acyltransferase: pcaF.

[Reaction sequence 3 (genes listed for only part of it)]
Step 1: Acetyl-CoA => Malonyl-CoA. ATP + Acetyl-CoA + HCO3- <=> ADP + Orthophosphate + Malonyl-CoA (R00742, EC 6.4.1.2). Catalysed by acetyl-CoA carboxylase, biotin carboxylase subunit: accC (NCTC12735_00428); acetyl-CoA carboxylase carboxyl transferase subunit alpha: accA (NCTC12735_01364); acetyl-CoA carboxylase carboxyl transferase subunit beta: accD (NCTC12735_01834); acetyl-CoA carboxylase biotin carboxyl carrier protein: accB (NCTC12735_00427).
Step 2: Malonyl-CoA => Malonyl-[acyl-carrier protein]. Malonyl-CoA + Acyl-carrier protein <=> CoA + Malonyl-[acyl-carrier protein] (R01626, EC 2.3.1.39). Catalysed by [acyl-carrier-protein] S-malonyltransferase: fabD (NCTC12735_01311).
Step 3: From the substrate of step 1: Acetyl-CoA => Acetyl-[acyl-carrier protein]. Reaction R01624. No gene is listed for this step.
Step 4: Acetyl-[acyl-carrier protein] + Malonyl-[acyl-carrier protein] => Acetoacetyl-[acp]. Reaction R04355 (fabB_1, fabB_2), as in step 1 of reaction sequence 1.
  Alternative to steps 3-4: Acetyl-CoA + Malonyl-[acyl-carrier protein] => Acetoacetyl-[acp]. Acetyl-CoA + Malonyl-[acyl-carrier protein] <=> Acetoacetyl-[acp] + CoA + CO2 (R10707, EC 2.3.1.180). Catalysed by 3-oxoacyl-[acyl-carrier-protein] synthase III: fabH (NCTC12735_01312).

[Further reactions]
  Hexadecanoic acid => Palmitoyl-CoA. ATP + Hexadecanoic acid + CoA <=> AMP + Palmitoyl-CoA + Diphosphate (R01280, EC 6.2.1.3). Catalysed by long-chain-fatty-acid---CoA ligase: fadD (NCTC12735_00993).
  Hexadecanoyl-[acp] => 3-Oxostearoyl-[acp]. Hexadecanoyl-[acp] + Malonyl-[acyl-carrier protein] <=> 3-Oxostearoyl-[acp] + Acyl-carrier protein + CO2 (R07762, EC 2.3.1.179). Catalysed by 3-oxoacyl-[acyl-carrier-protein] synthase II: fabB_1, fabB_2.
  3-Oxostearoyl-[acp] => (3R)-3-Hydroxyoctadecanoyl-[acyl-carrier protein]. 3-Oxostearoyl-[acp] + NADPH + H+ <=> (3R)-3-Hydroxyoctadecanoyl-[acyl-carrier protein] + NADP+ (R07763, EC 1.1.1.100). Catalysed by 3-oxoacyl-[acyl-carrier protein] reductase: fabG_2.
  (3R)-3-Hydroxyoctadecanoyl-[acyl-carrier protein] => (2E)-Octadecenoyl-[acp]. (3R)-3-Hydroxyoctadecanoyl-[acyl-carrier protein] <=> (2E)-Octadecenoyl-[acp] + H2O (R07764, EC 2.3.1.-, 4.2.1.-). Catalysed by 3-hydroxyacyl-[acyl-carrier-protein] dehydratase: fabZ.
  (2E)-Octadecenoyl-[acp] => Octadecanoyl-[acyl-carrier protein]. (2E)-Octadecenoyl-[acp] + NADH + H+ <=> Octadecanoyl-[acyl-carrier protein] + NAD+ (R07765, EC 1.3.1.9). Catalysed by enoyl-[acyl-carrier protein] reductase I: fabI_1, fabI_2.
  Links Stearoyl-CoA and Oleoyl-CoA. Stearoyl-CoA + 2 Ferrocytochrome b5 + Oxygen + 2 H+ <=> Oleoyl-CoA + 2 Ferricytochrome b5 + 2 H2O (R02222, EC 1.14.19.1). Catalysed by stearoyl-CoA desaturase (Delta-9 desaturase): NCTC12735_01918.

Name of this pathway: Fatty acid metabolism - Legionella adelaidensis
KEGG pathway ladl01212
Class: Pathway map

[Modules complete in this genome]
  beta-Oxidation, acyl-CoA synthesis (M00086)
  Fatty acid biosynthesis, initiation (M00082)
  Fatty acid biosynthesis, elongation (M00083)
  beta-Oxidation (M00087)
